Starch and sucrose metabolism in an organism or community that the file does not name
Subsystem of YT_bin_6_pep (JianfengLiu1/Biohydrogen_GEMs_iMeta), a genome-scale metabolic model of an organism or community that the file does not name. It holds 6 reactions and 6 genes.
The model file names no subsystems; reactions are grouped by the subsystem or pathway that their identifiers have in BiGG, VMH, KEGG or MetaCyc, so a group may be only a fragment of its pathway.

reaction | equation | compartment | EC | gene rule | PMID
BGLA: Beta-glucosidase | Cellobiose + H2O ⇌ 2 D-Glucose | cytosol | 3.2.1.21, 3.2.1.74 | YT_bin_6_GM000886 or YT_bin_6_GM001233 or YT_bin_6_GM001320 | -
MAL6PG: Maltose 6  phosphate glucosidase | H2O + Maltose 6'-phosphate ⇌ D-Glucose 6-phosphate + D-Glucose | cytosol | 3.2.1.122 | - | -
GLCS3_1: Glycogen synthase  ADPGlc   4 units | 4 ADPglucose → 4 ADP + Glycogen 4 units linear glucan + 4 H+ | cytosol | - | - | -
GLCP3: Glycogen phosphorylase  4 units | Glycogen 4 units linear glucan + 4 Phosphate → 4 D-Glucose 1-phosphate | cytosol | - | - | -
MALT: Alpha glucosidase | H2O + Maltose → 2 D-Glucose | cytosol | 3.2.1.20 | YT_bin_6_GM000546 or YT_bin_6_GM001300 | -
PEPA: MNXR86162 | Maltose + Phosphate → H2O + Maltose 6'-phosphate | cytosol | - | YT_bin_6_GM000250 | -

Genes: YT_bin_6_GM000886, YT_bin_6_GM001233, YT_bin_6_GM001320, YT_bin_6_GM000546, YT_bin_6_GM001300, YT_bin_6_GM000250